Path2Models BMID000000142573: Glutathione metabolism
Organism: Faecalibacterium prausnitzii L2-6
3 reactions and 1 gene.
The model assigns no subsystems; reactions are grouped by the KEGG pathway of their KEGG reaction, so a group may be only a fragment of its pathway. Arrows are two-way because the pipeline did not curate directions.

- H(+) + 5'-S-methyl-5'-thioadenosine + spermine(4+) ⇌ spermidine(3+) + S-adenosylmethioninaminium in the intracellular. S-adenosylmethioninamine:spermidine 3-aminopropyltransferase (EC 2.5.1.16, 2.5.1.22), encoded by FP2_18100. KEGG R02869.
- H(+) + spermidine(3+) + 5'-S-methyl-5'-thioadenosine ⇌ putrescine + S-adenosylmethioninaminium in the intracellular. S-adenosylmethioninamine:putrescine 3-aminopropyltransferase (EC 2.5.1.16), encoded by FP2_18100. KEGG R01920.
- H(+) + 5'-S-methyl-5'-thioadenosine + aminopropylcadaverine ⇌ S-adenosylmethioninaminium + cadaverine in the intracellular. S-adenosylmethioninamine:cadaverine 3-aminopropyltransferase (EC 2.5.1.16), encoded by FP2_18100. KEGG R08359.